A KEGG organism pathway
Organism: Gordonia sp. PS3 (Prokaryotes > Bacteria > Actinomycetota > Gordonia)
The steps and any description are KEGG's general ones. This genome's genes are matched to them by orthology.
Only part of this genome's gene assignments is listed here.

[Reaction sequence 1 (genes listed for only part of it)]
(1) Acetyl-CoA => Malonyl-CoA. ATP + Acetyl-CoA + HCO3- <=> ADP + Orthophosphate + Malonyl-CoA (R00742, EC 6.4.1.2). Catalysed by acetyl-CoA/propionyl-CoA/long-chain acyl-CoA carboxylase, biotin carboxylase, biotin carboxyl carrier protein: ACE11G_12115; acetyl-CoA/propionyl-CoA carboxylase carboxyl transferase subunit: ACE11G_06485.
(2) Malonyl-CoA + Acyl-carrier protein => Malonyl-[acyl-carrier protein]. Malonyl-CoA + Acyl-carrier protein <=> CoA + Malonyl-[acyl-carrier protein] (R01626, EC 2.3.1.39). Catalysed by [acyl-carrier-protein] S-malonyltransferase: ACE11G_06500.
(3) Long-chain acyl-CoA + Malonyl-[acyl-carrier protein] => Long-chain 3-oxoacyl-[acyl-carrier protein]. Long-chain acyl-CoA + Malonyl-[acyl-carrier protein] <=> Long-chain 3-oxoacyl-[acyl-carrier protein] + CoA + CO2 (R13257, EC 2.3.1.301). Catalysed by mycobacterial beta-ketoacyl-[acyl-carrier protein] synthase III: ACE11G_13495, ACE11G_13535.
(4) From the product of step 2: Long-chain acyl-[acyl-carrier protein] + Malonyl-[acyl-carrier protein] => Long-chain 3-oxoacyl-[acyl-carrier protein]. Long-chain acyl-[acyl-carrier protein] + Malonyl-[acyl-carrier protein] <=> Long-chain 3-oxoacyl-[acyl-carrier protein] + CO2 + Acyl-carrier protein (R13258, EC 2.3.1.293). Catalysed by meromycolic acid 3-oxoacyl-[acyl-carrier protein] synthase I: ACE11G_06490.
(5) Long-chain 3-oxoacyl-[acyl-carrier protein] => Long-chain (3R)-3-hydroxyacyl-[acyl-carrier protein]. Long-chain (3R)-3-hydroxyacyl-[acyl-carrier protein] + NADP+ <=> Long-chain 3-oxoacyl-[acyl-carrier protein] + NADPH + H+ (R13259, EC 1.1.1.-). Catalysed by meromycolic acid 3-oxoacyl-[acyl-carrier protein] reductase: fabG1 (ACE11G_08960).
(6) Long-chain (3R)-3-hydroxyacyl-[acyl-carrier protein] => Long-chain trans-2-enoyl-[acyl-carrier protein]. Reaction R13260.
(7) Long-chain trans-2-enoyl-[acyl-carrier protein] => Long-chain acyl-[acyl-carrier protein]. Long-chain acyl-[acyl-carrier protein] + NAD+ <=> Long-chain trans-2-enoyl-[acyl-carrier protein] + NADH + H+ (R13261, EC 1.3.1.118). Catalysed by meromycolic acid enoyl-[acyl-carrier protein] reductase: inhA (ACE11G_08955).
(8) From the product of step 2: Very-long-chain acyl-[acyl-carrier protein] + Malonyl-[acyl-carrier protein] => Very-long-chain 3-oxoacyl-[acyl-carrier protein]. Very-long-chain acyl-[acyl-carrier protein] + Malonyl-[acyl-carrier protein] <=> Very-long-chain 3-oxoacyl-[acyl-carrier protein] + CO2 + Acyl-carrier protein (R13262, EC 2.3.1.293). Catalysed by meromycolic acid 3-oxoacyl-[acyl-carrier protein] synthase I: ACE11G_06490.
(9) Very-long-chain 3-oxoacyl-[acyl-carrier protein] => Very-long-chain (3R)-3-hydroxyacyl-[acyl-carrier protein]. Very-long-chain (3R)-3-hydroxyacyl-[acyl-carrier protein] + NADP+ <=> Very-long-chain 3-oxoacyl-[acyl-carrier protein] + NADPH + H+ (R13263, EC 1.1.1.-). Catalysed by meromycolic acid 3-oxoacyl-[acyl-carrier protein] reductase: fabG1.
(10) Very-long-chain (3R)-3-hydroxyacyl-[acyl-carrier protein] => Very-long-chain trans-2-enoyl-[acyl-carrier protein]. Reaction R13264.
(11) Very-long-chain trans-2-enoyl-[acyl-carrier protein] => Very-long-chain acyl-[acyl-carrier protein]. Very-long-chain acyl-[acyl-carrier protein] + NAD+ <=> Very-long-chain trans-2-enoyl-[acyl-carrier protein] + NADH + H+ (R13265, EC 1.3.1.118). Catalysed by meromycolic acid enoyl-[acyl-carrier protein] reductase: inhA.
(12) From the product of step 2: Ultra-long-chain mono-unsaturated acyl-[acyl-carrier protein] + Malonyl-[acyl-carrier protein] => Ultra-long-chain mono-unsaturated 3-oxo-fatty acyl-[acyl-carrier protein]. Ultra-long-chain mono-unsaturated acyl-[acyl-carrier protein] + Malonyl-[acyl-carrier protein] <=> Ultra-long-chain mono-unsaturated 3-oxo-fatty acyl-[acyl-carrier protein] + CO2 + Acyl-carrier protein (R13266, EC 2.3.1.293). Catalysed by meromycolic acid 3-oxoacyl-[acyl-carrier protein] synthase I: ACE11G_06490.
(13) Ultra-long-chain mono-unsaturated 3-oxo-fatty acyl-[acyl-carrier protein] => Ultra-long-chain mono-unsaturated (3R)-3-hydroxyacyl-[acyl-carrier protein]. Ultra-long-chain mono-unsaturated (3R)-3-hydroxyacyl-[acyl-carrier protein] + NADP+ <=> Ultra-long-chain mono-unsaturated 3-oxo-fatty acyl-[acyl-carrier protein] + NADPH + H+ (R13267, EC 1.1.1.-). Catalysed by meromycolic acid 3-oxoacyl-[acyl-carrier protein] reductase: fabG1.
(14) Ultra-long-chain mono-unsaturated (3R)-3-hydroxyacyl-[acyl-carrier protein] => Ultra-long-chain mono-unsaturated trans-2-enoyl-[acyl-carrier protein]. Reaction R13268.
(15) Ultra-long-chain mono-unsaturated trans-2-enoyl-[acyl-carrier protein] => Ultra-long-chain mono-unsaturated acyl-[acyl-carrier protein]. Ultra-long-chain mono-unsaturated acyl-[acyl-carrier protein] + NAD+ <=> Ultra-long-chain mono-unsaturated trans-2-enoyl-[acyl-carrier protein] + NADH + H+ (R13269, EC 1.3.1.118). Catalysed by meromycolic acid enoyl-[acyl-carrier protein] reductase: inhA.

[Reaction sequence 2 (genes listed for only part of it)]
(1) Very-long-chain acyl-CoA => Very-long-chain alpha-carboxyacyl-CoA. ATP + Very-long-chain acyl-CoA + HCO3- <=> ADP + Orthophosphate + Very-long-chain alpha-carboxyacyl-CoA (R13256, EC 6.4.1.-). Catalysed by acetyl-CoA/propionyl-CoA/long-chain acyl-CoA carboxylase, biotin carboxylase, biotin carboxyl carrier protein: ACE11G_12115; propionyl-CoA/long-chain acyl-CoA carboxylase carboxyl transferase subunit: ACE11G_12080.
(2) New starting compound: Meromycolic acid => Meromycoloyl-[acp Pks13]. ATP + Meromycolic acid + Acyl-carrier protein <=> AMP + Diphosphate + Meromycoloyl-[acp Pks13] (R13274, EC 6.2.1.-). Catalysed by fatty acyl-AMP ligase FadD32: fadD32 (ACE11G_16815).
(3) Meromycoloyl-[acp Pks13] + Very-long-chain alpha-carboxyacyl-CoA + alpha,alpha-Trehalose => Trehalose mycolic-beta-ketoester. Meromycoloyl-[acp] + Very-long-chain alpha-carboxyacyl-CoA + alpha,alpha-Trehalose <=> Trehalose mycolic-beta-ketoester + CoA + CO2 + Acyl-carrier protein (R13275). Catalysed by polyketide synthase 13: pks13 (ACE11G_16810).
(4) Trehalose mycolic-beta-ketoester => Trehalose monomycolate. Reaction R13276.
(5) Trehalose monomycolate => Trehalose dimycolate. 2 Trehalose monomycolate <=> alpha,alpha-Trehalose + Trehalose dimycolate (R13277, EC 2.3.1.122). Catalysed by diacylglycerol O-acyltransferase / trehalose O-mycolyltransferase / mycolyltransferase Ag85: ACE11G_00765, ACE11G_09570, ACE11G_14805, ACE11G_16835, ACE11G_16840.
(6) From the product of step 4: Trehalose monomycolate => mAGP. Trehalose monomycolate + AGP <=> alpha,alpha-Trehalose + mAGP (R13278, EC 2.3.1.-). Catalysed by diacylglycerol O-acyltransferase / trehalose O-mycolyltransferase / mycolyltransferase Ag85: ACE11G_00765, ACE11G_09570, ACE11G_14805, ACE11G_16835, ACE11G_16840.
(7) From the product of step 4: Trehalose monomycolate + D-Glucose => Glucose monomycolate. Trehalose monomycolate + D-Glucose <=> alpha,alpha-Trehalose + Glucose monomycolate (R13280, EC 2.3.1.-). Catalysed by diacylglycerol O-acyltransferase / trehalose O-mycolyltransferase / mycolyltransferase Ag85: ACE11G_00765, ACE11G_09570, ACE11G_14805, ACE11G_16835, ACE11G_16840.

[Reaction sequence 3 (genes listed for only part of it)]
(1) Acetyl-CoA => Malonyl-CoA. Reaction R00742 (ACE11G_12115, ACE11G_06485), as in step 1 of reaction sequence 1.
(2) Malonyl-CoA + Acyl-carrier protein => Malonyl-[acyl-carrier protein]. Reaction R01626 (ACE11G_06500), as in step 2 of reaction sequence 1.
(3) Long-chain acyl-CoA + Malonyl-[acyl-carrier protein] => Long-chain 3-oxoacyl-[acyl-carrier protein]. Reaction R13257 (ACE11G_13495, ACE11G_13535), as in step 3 of reaction sequence 1.
(4) From the product of step 2: Long-chain acyl-[acyl-carrier protein] + Malonyl-[acyl-carrier protein] => Long-chain 3-oxoacyl-[acyl-carrier protein]. Reaction R13258 (ACE11G_06490), as in step 4 of reaction sequence 1.
(5) Long-chain 3-oxoacyl-[acyl-carrier protein] => Long-chain (3R)-3-hydroxyacyl-[acyl-carrier protein]. Reaction R13259 (fabG1), as in step 5 of reaction sequence 1.
(6) Long-chain (3R)-3-hydroxyacyl-[acyl-carrier protein] => Long-chain trans-2-enoyl-[acyl-carrier protein]. Reaction R13260.
(7) Long-chain trans-2-enoyl-[acyl-carrier protein] => Long-chain acyl-[acyl-carrier protein]. Reaction R13261 (inhA), as in step 7 of reaction sequence 1.
(8) From the product of step 2: Very-long-chain acyl-[acyl-carrier protein] + Malonyl-[acyl-carrier protein] => Very-long-chain 3-oxoacyl-[acyl-carrier protein]. Reaction R13262 (ACE11G_06490), as in step 8 of reaction sequence 1.
(9) Very-long-chain 3-oxoacyl-[acyl-carrier protein] => Very-long-chain (3R)-3-hydroxyacyl-[acyl-carrier protein]. Reaction R13263 (fabG1), as in step 9 of reaction sequence 1.
(10) Very-long-chain (3R)-3-hydroxyacyl-[acyl-carrier protein] => Very-long-chain trans-2-enoyl-[acyl-carrier protein]. Reaction R13264.
(11) Very-long-chain trans-2-enoyl-[acyl-carrier protein] => Very-long-chain acyl-[acyl-carrier protein]. Reaction R13265 (inhA), as in step 11 of reaction sequence 1.
(12) From the product of step 2: Ultra-long-chain mono-unsaturated acyl-[acyl-carrier protein] + Malonyl-[acyl-carrier protein] => Ultra-long-chain mono-unsaturated 3-oxo-fatty acyl-[acyl-carrier protein]. Reaction R13266 (ACE11G_06490), as in step 12 of reaction sequence 1.
(13) Ultra-long-chain mono-unsaturated 3-oxo-fatty acyl-[acyl-carrier protein] => Ultra-long-chain mono-unsaturated (3R)-3-hydroxyacyl-[acyl-carrier protein]. Reaction R13267 (fabG1), as in step 13 of reaction sequence 1.
(14) Ultra-long-chain mono-unsaturated (3R)-3-hydroxyacyl-[acyl-carrier protein] => Ultra-long-chain mono-unsaturated trans-2-enoyl-[acyl-carrier protein]. Reaction R13268.
(15) Ultra-long-chain mono-unsaturated trans-2-enoyl-[acyl-carrier protein] => Ultra-long-chain mono-unsaturated acyl-[acyl-carrier protein]. Reaction R13269 (inhA), as in step 15 of reaction sequence 1.
(16) From the product of step 2: Ultra-long-chain di-unsaturated acyl-[acyl-carrier protein] + Malonyl-[acyl-carrier protein] => Ultra-long-chain di-unsaturated 3-oxo-fatty acyl-[acyl-carrier protein]. Reaction R13270.
(17) Ultra-long-chain di-unsaturated 3-oxo-fatty acyl-[acyl-carrier protein] => Ultra-long-chain di-unsaturated (3R)-3-hydroxyacyl-[acyl-carrier protein]. Ultra-long-chain di-unsaturated (3R)-3-hydroxyacyl-[acyl-carrier protein] + NADP+ <=> Ultra-long-chain di-unsaturated 3-oxo-fatty acyl-[acyl-carrier protein] + NADPH + H+ (R13271, EC 1.1.1.-). Catalysed by meromycolic acid 3-oxoacyl-[acyl-carrier protein] reductase: fabG1.
(18) Ultra-long-chain di-unsaturated (3R)-3-hydroxyacyl-[acyl-carrier protein] => Ultra-long-chain di-unsaturated trans-2-enoyl-[acyl-carrier protein]. Reaction R13272.
(19) Ultra-long-chain di-unsaturated trans-2-enoyl-[acyl-carrier protein] => Ultra-long-chain di-unsaturated acyl-[acyl-carrier protein]. Ultra-long-chain di-unsaturated acyl-[acyl-carrier protein] + NAD+ <=> Ultra-long-chain di-unsaturated trans-2-enoyl-[acyl-carrier protein] + NADH + H+ (R13273, EC 1.3.1.118). Catalysed by meromycolic acid enoyl-[acyl-carrier protein] reductase: inhA.

[Further reactions]
- Apo-[acyl-carrier protein] => Acyl-carrier protein. CoA + Apo-[acyl-carrier protein] <=> Adenosine 3',5'-bisphosphate + Acyl-carrier protein (R01625, EC 2.7.8.7). Catalysed by holo-[acyl-carrier protein] synthase: ACE11G_11380; enterobactin synthetase component D / holo-[acyl-carrier protein] synthase: ACE11G_10325.

[Other genes on the map]
- ACE11G_03480: acyl-ACP desaturase [K03921; EC 1.14.19.2, 1.14.19.11, 1.14.19.26]
- ACE11G_10415: acyl-ACP desaturase [K03921; EC 1.14.19.2, 1.14.19.11, 1.14.19.26]
- ACE11G_12850: acyl-ACP desaturase [K03921; EC 1.14.19.2, 1.14.19.11, 1.14.19.26]

This pathway is Mycolic acid biosynthesis - Gordonia sp. PS3.
KEGG pathway gop00074
Class: Metabolism > Lipid metabolism

[Modules complete in this genome]
- Mycolic acid biosynthesis, meromycolic acid + alpha-carboxyacyl-CoA + trehalose => TMM => TDM/mAGP/GMM (M00887)
- Meromycolic acid biosynthesis, initiation and elongation FAS II (KasA) (M00885)
